Glycerolipid metabolism in an organism that the file does not name (part 1 of 5)
Subsystem of ecModel (Yeast-Species-GEMs, ec_yHMPu5000034710_Kluyveromyces_dobzhanskii_GEM), a genome-scale metabolic model of an organism that the file does not name. It holds 540 reactions and 24 genes.

1. aldehyde dehydrogenase (2-methylbutanol, NADP) (r_0168), EC 1.1.1.-, 1.1.1.2
   2-methylbutanal + H+ + NADPH → 2-methylbutanol + NADP(+)  (cytoplasm)
   Genes: A0A0A8L669_9SACH or A0A0A8L843_9SACH or A0A0A8LA43_9SACH

2. aldehyde dehydrogenase (acetaldehyde, NADP) (r_0173), EC 1.2.1.4
   acetaldehyde + H2O + NADP(+) → acetate + 2 H+ + NADPH  (cytoplasm)
   Genes: A0A0A8L867_9SACH or A0A0A8L498_9SACH or A0A0A8L7U3_9SACH

3. aldehyde dehydrogenase (indole-3-acetaldehyde, NADP) (r_0177), EC 1.2.1.4
   H2O + indol-3-ylacetaldehyde + NADP(+) → 2 H+ + indole-3-acetate + NADPH  (cytoplasm)
   Genes: A0A0A8L867_9SACH or A0A0A8L498_9SACH or A0A0A8L7U3_9SACH

4. glycerol dehydrogenase (NADP-dependent) (r_0487), EC 1.1.1.156
   glycerol + NADP(+) → glycerone + H+ + NADPH  (cytoplasm)
   Genes: A0A0A8L669_9SACH or A0A0A8L843_9SACH

5. dihydroxyacetone kinase (r_0354), EC 2.7.1.28, 2.7.1.29
   ATP + glycerone → ADP + dihydroxyacetone phosphate + H+  (cytoplasm)
   Genes: A0A0A8L1Z9_9SACH

6. aldehyde dehydrogenase (2-phenylethanol, NADP) (r_0171), EC 1.1.1.2
   H+ + NADPH + phenylacetaldehyde → 2-phenylethanol + NADP(+)  (cytoplasm)
   Genes: A0A0A8LA43_9SACH

7. aldehyde dehydrogenase (acetylaldehyde, NAD) (r_0174), EC 1.2.1.5
   acetaldehyde + H2O + NAD → acetate + 2 H+ + NADH  (mitochondrion)
   Genes: A0A0A8L867_9SACH or A0A0A8L498_9SACH or A0A0A8L7U3_9SACH

8. aldehyde dehydrogenase (acetylaldehyde, NADP) (r_0175), EC 1.2.1.5
   acetaldehyde + H2O + NADP(+) → acetate + 2 H+ + NADPH  (mitochondrion)
   Genes: A0A0A8L867_9SACH or A0A0A8L498_9SACH or A0A0A8L7U3_9SACH

9. aldehyde dehydrogenase (indole-3-acetaldehyde, NAD) (r_0176), EC 1.2.1.5
   H2O + indol-3-ylacetaldehyde + NAD → 2 H+ + indole-3-acetate + NADH  (mitochondrion)
   Genes: A0A0A8L867_9SACH or A0A0A8L498_9SACH or A0A0A8L7U3_9SACH

10. aldehyde dehydrogenase (indole-3-acetaldehyde, NADP) (r_0178), EC 1.2.1.5
   H2O + indol-3-ylacetaldehyde + NADP(+) → 2 H+ + indole-3-acetate + NADPH  (mitochondrion)
   Genes: A0A0A8L867_9SACH or A0A0A8L498_9SACH or A0A0A8L7U3_9SACH

11. aldehyde dehydrogenase (isoamyl alcohol, NADP) (r_0181), EC 1.1.1.2
   3-methylbutanal + H+ + NADPH → isoamylol + NADP(+)  (cytoplasm)
   Genes: A0A0A8LA43_9SACH

12. aldehyde dehydrogenase (isobutyl alcohol, NADP) (r_0184), EC 1.1.1.2
   H+ + isobutyraldehyde + NADPH → isobutanol + NADP(+)  (cytoplasm)
   Genes: A0A0A8LA43_9SACH

13. Aminobutyraldehyde dehydrogenase (r_0201), EC 1.2.1.5
   4-aminobutanal + H2O + NAD → gamma-aminobutyrate + 2 H+ + NADH  (mitochondrion)
   Genes: A0A0A8L867_9SACH or A0A0A8L498_9SACH or A0A0A8L7U3_9SACH

14. glycerol-3-phosphate acyltransferase (16:0), ER membrane (r_2308), EC 2.3.1.15, 2.3.1.42
   palmitoyl-CoA + glycerol 3-phosphate → CoA + 1-acyl-sn-glycerol 3-phosphate (16:0)  (endoplasmic reticulum membrane)
   Genes: A0A0A8L4Z5_9SACH or A0A0A8L9N6_9SACH

15. 1-acyl-sn-glycerol-3-phosphate acyltransferase (1-16:0, 2-16:1), ER membrane (r_2332), EC 2.3.1.23, 2.3.1.51
   palmitoleoyl-CoA(4-) + 1-acyl-sn-glycerol 3-phosphate (16:0) → CoA + phosphatidate (1-16:0, 2-16:1)  (endoplasmic reticulum membrane)
   Genes: A0A0A8LDD9_9SACH

16. PA phosphatase (1-16:0, 2-16:1), ER membrane (r_2344), EC 3.1.3.4
   H2O + phosphatidate (1-16:0, 2-16:1) → phosphate + diglyceride (1-16:0, 2-16:1)  (endoplasmic reticulum membrane)
   Genes: A0A0A8L657_9SACH

17. diacylglycerol acyltransferase (1-16:0, 2-16:1, 3-16:0), ER membrane (r_2368), EC 2.3.1.20, 2.3.1.22, 2.3.1.26
   palmitoyl-CoA + diglyceride (1-16:0, 2-16:1) → CoA + triglyceride (1-16:0, 2-16:1, 3-16:0)  (endoplasmic reticulum membrane)
   Genes: A0A0A8L4L3_9SACH

18. diacylglycerol acyltransferase (1-16:0, 2-16:1, 3-16:1), ER membrane (r_2376), EC 2.3.1.20, 2.3.1.22, 2.3.1.26
   palmitoleoyl-CoA(4-) + diglyceride (1-16:0, 2-16:1) → CoA + triglyceride (1-16:0, 2-16:1, 3-16:1)  (endoplasmic reticulum membrane)
   Genes: A0A0A8L4L3_9SACH

19. PE (1-16:0, 2-16:1) diacylglycerol (1-16:0, 2-16:1) acyltransferase, ER membrane (reversible) (r_2884_REV), EC 2.3.1.158
   triglyceride (1-16:0, 2-16:1, 3-16:1) + 1-acylglycerophosphoethanolamine (16:0) → diglyceride (1-16:0, 2-16:1) + phosphatidylethanolamine (1-16:0, 2-16:1)  (endoplasmic reticulum membrane)
   Genes: A0A0A8L9M1_9SACH

20. diacylglycerol acyltransferase (1-16:0, 2-16:1, 3-18:0), ER membrane (r_2384), EC 2.3.1.20, 2.3.1.22, 2.3.1.26
   stearoyl-CoA + diglyceride (1-16:0, 2-16:1) → CoA + triglyceride (1-16:0, 2-16:1, 3-18:0)  (endoplasmic reticulum membrane)
   Genes: A0A0A8L4L3_9SACH

21. diacylglycerol acyltransferase (1-16:0, 2-16:1, 3-18:1), ER membrane (r_2392), EC 2.3.1.20, 2.3.1.22, 2.3.1.26
   oleoyl-CoA + diglyceride (1-16:0, 2-16:1) → CoA + triglyceride (1-16:0, 2-16:1, 3-18:1)  (endoplasmic reticulum membrane)
   Genes: A0A0A8L4L3_9SACH

22. PE (1-16:0, 2-18:1) diacylglycerol (1-16:0, 2-16:1) acyltransferase, ER membrane (reversible) (r_2888_REV), EC 2.3.1.158
   triglyceride (1-16:0, 2-16:1, 3-18:1) + 1-acylglycerophosphoethanolamine (16:0) → diglyceride (1-16:0, 2-16:1) + phosphatidylethanolamine (1-16:0, 2-18:1)  (endoplasmic reticulum membrane)
   Genes: A0A0A8L9M1_9SACH

23. PE (1-16:0, 2-16:1) diacylglycerol (1-16:0, 2-16:1) acyltransferase, ER membrane (r_2884), EC 2.3.1.158
   diglyceride (1-16:0, 2-16:1) + phosphatidylethanolamine (1-16:0, 2-16:1) → triglyceride (1-16:0, 2-16:1, 3-16:1) + 1-acylglycerophosphoethanolamine (16:0)  (endoplasmic reticulum membrane)
   Genes: A0A0A8L9M1_9SACH

24. PE (1-16:1, 2-16:1) diacylglycerol (1-16:0, 2-16:1) acyltransferase, ER membrane (reversible) (r_2885_REV), EC 2.3.1.158
   triglyceride (1-16:0, 2-16:1, 3-16:1) + 1-acylglycerophosphoethanolamine (16:1) → diglyceride (1-16:0, 2-16:1) + phosphatidylethanolamine (1-16:1, 2-16:1)  (endoplasmic reticulum membrane)
   Genes: A0A0A8L9M1_9SACH

25. PE (1-16:1, 2-16:1) diacylglycerol (1-16:0, 2-16:1) acyltransferase, ER membrane (r_2885), EC 2.3.1.158
   diglyceride (1-16:0, 2-16:1) + phosphatidylethanolamine (1-16:1, 2-16:1) → triglyceride (1-16:0, 2-16:1, 3-16:1) + 1-acylglycerophosphoethanolamine (16:1)  (endoplasmic reticulum membrane)
   Genes: A0A0A8L9M1_9SACH

26. PE (1-18:0, 2-16:1) diacylglycerol (1-16:0, 2-16:1) acyltransferase, ER membrane (reversible) (r_2886_REV), EC 2.3.1.158
   triglyceride (1-16:0, 2-16:1, 3-16:1) + 1-acylglycerophosphoethanolamine (18:0) → diglyceride (1-16:0, 2-16:1) + phosphatidylethanolamine (1-18:0, 2-16:1)  (endoplasmic reticulum membrane)
   Genes: A0A0A8L9M1_9SACH

27. PE (1-18:0, 2-16:1) diacylglycerol (1-16:0, 2-16:1) acyltransferase, ER membrane (r_2886), EC 2.3.1.158
   diglyceride (1-16:0, 2-16:1) + phosphatidylethanolamine (1-18:0, 2-16:1) → triglyceride (1-16:0, 2-16:1, 3-16:1) + 1-acylglycerophosphoethanolamine (18:0)  (endoplasmic reticulum membrane)
   Genes: A0A0A8L9M1_9SACH

28. PE (1-18:1, 2-16:1) diacylglycerol (1-16:0, 2-16:1) acyltransferase, ER membrane (reversible) (r_2887_REV), EC 2.3.1.158
   triglyceride (1-16:0, 2-16:1, 3-16:1) + 1-acylglycerophosphoethanolamine (18:1) → diglyceride (1-16:0, 2-16:1) + phosphatidylethanolamine (1-18:1, 2-16:1)  (endoplasmic reticulum membrane)
   Genes: A0A0A8L9M1_9SACH

29. PE (1-18:1, 2-16:1) diacylglycerol (1-16:0, 2-16:1) acyltransferase, ER membrane (r_2887), EC 2.3.1.158
   diglyceride (1-16:0, 2-16:1) + phosphatidylethanolamine (1-18:1, 2-16:1) → triglyceride (1-16:0, 2-16:1, 3-16:1) + 1-acylglycerophosphoethanolamine (18:1)  (endoplasmic reticulum membrane)
   Genes: A0A0A8L9M1_9SACH

30. PC (1-16:0, 2-16:1) diacylglycerol (1-16:0, 2-16:1) acyltransferase, ER membrane (reversible) (r_2948_REV), EC 2.3.1.158
   triglyceride (1-16:0, 2-16:1, 3-16:1) + 1-acylglycerophosphocholine (16:0) → diglyceride (1-16:0, 2-16:1) + phosphatidylcholine (1-16:0, 2-16:1)  (endoplasmic reticulum membrane)
   Genes: A0A0A8L9M1_9SACH

31. PE (1-16:0, 2-18:1) diacylglycerol (1-16:0, 2-16:1) acyltransferase, ER membrane (r_2888), EC 2.3.1.158
   diglyceride (1-16:0, 2-16:1) + phosphatidylethanolamine (1-16:0, 2-18:1) → triglyceride (1-16:0, 2-16:1, 3-18:1) + 1-acylglycerophosphoethanolamine (16:0)  (endoplasmic reticulum membrane)
   Genes: A0A0A8L9M1_9SACH

32. PE (1-16:1, 2-18:1) diacylglycerol (1-16:0, 2-16:1) acyltransferase, ER membrane (reversible) (r_2889_REV), EC 2.3.1.158
   triglyceride (1-16:0, 2-16:1, 3-18:1) + 1-acylglycerophosphoethanolamine (16:1) → diglyceride (1-16:0, 2-16:1) + phosphatidylethanolamine (1-16:1, 2-18:1)  (endoplasmic reticulum membrane)
   Genes: A0A0A8L9M1_9SACH

33. PE (1-16:1, 2-18:1) diacylglycerol (1-16:0, 2-16:1) acyltransferase, ER membrane (r_2889), EC 2.3.1.158
   diglyceride (1-16:0, 2-16:1) + phosphatidylethanolamine (1-16:1, 2-18:1) → triglyceride (1-16:0, 2-16:1, 3-18:1) + 1-acylglycerophosphoethanolamine (16:1)  (endoplasmic reticulum membrane)
   Genes: A0A0A8L9M1_9SACH

34. PE (1-18:0, 2-18:1) diacylglycerol (1-16:0, 2-16:1) acyltransferase, ER membrane (reversible) (r_2890_REV), EC 2.3.1.158
   triglyceride (1-16:0, 2-16:1, 3-18:1) + 1-acylglycerophosphoethanolamine (18:0) → diglyceride (1-16:0, 2-16:1) + phosphatidylethanolamine (1-18:0, 2-18:1)  (endoplasmic reticulum membrane)
   Genes: A0A0A8L9M1_9SACH

35. PE (1-18:0, 2-18:1) diacylglycerol (1-16:0, 2-16:1) acyltransferase, ER membrane (r_2890), EC 2.3.1.158
   diglyceride (1-16:0, 2-16:1) + phosphatidylethanolamine (1-18:0, 2-18:1) → triglyceride (1-16:0, 2-16:1, 3-18:1) + 1-acylglycerophosphoethanolamine (18:0)  (endoplasmic reticulum membrane)
   Genes: A0A0A8L9M1_9SACH

36. PE (1-18:1, 2-18:1) diacylglycerol (1-16:0, 2-16:1) acyltransferase, ER membrane (reversible) (r_2891_REV), EC 2.3.1.158
   triglyceride (1-16:0, 2-16:1, 3-18:1) + 1-acylglycerophosphoethanolamine (18:1) → diglyceride (1-16:0, 2-16:1) + phosphatidylethanolamine (1-18:1, 2-18:1)  (endoplasmic reticulum membrane)
   Genes: A0A0A8L9M1_9SACH

37. PE (1-18:1, 2-18:1) diacylglycerol (1-16:0, 2-16:1) acyltransferase, ER membrane (r_2891), EC 2.3.1.158
   diglyceride (1-16:0, 2-16:1) + phosphatidylethanolamine (1-18:1, 2-18:1) → triglyceride (1-16:0, 2-16:1, 3-18:1) + 1-acylglycerophosphoethanolamine (18:1)  (endoplasmic reticulum membrane)
   Genes: A0A0A8L9M1_9SACH

38. PC (1-16:0, 2-18:1) diacylglycerol (1-16:0, 2-16:1) acyltransferase, ER membrane (reversible) (r_2952_REV), EC 2.3.1.158
   triglyceride (1-16:0, 2-16:1, 3-18:1) + 1-acylglycerophosphocholine (16:0) → diglyceride (1-16:0, 2-16:1) + phosphatidylcholine (1-16:0, 2-18:1)  (endoplasmic reticulum membrane)
   Genes: A0A0A8L9M1_9SACH

39. PC (1-16:0, 2-16:1) diacylglycerol (1-16:0, 2-16:1) acyltransferase, ER membrane (r_2948), EC 2.3.1.158
   diglyceride (1-16:0, 2-16:1) + phosphatidylcholine (1-16:0, 2-16:1) → triglyceride (1-16:0, 2-16:1, 3-16:1) + 1-acylglycerophosphocholine (16:0)  (endoplasmic reticulum membrane)
   Genes: A0A0A8L9M1_9SACH

40. PC (1-16:1, 2-16:1) diacylglycerol (1-16:0, 2-16:1) acyltransferase, ER membrane (reversible) (r_2949_REV), EC 2.3.1.158
   triglyceride (1-16:0, 2-16:1, 3-16:1) + 1-acylglycerophosphocholine (16:1) → diglyceride (1-16:0, 2-16:1) + phosphatidylcholine (1-16:1, 2-16:1)  (endoplasmic reticulum membrane)
   Genes: A0A0A8L9M1_9SACH

41. PC (1-16:1, 2-16:1) diacylglycerol (1-16:0, 2-16:1) acyltransferase, ER membrane (r_2949), EC 2.3.1.158
   diglyceride (1-16:0, 2-16:1) + phosphatidylcholine (1-16:1, 2-16:1) → triglyceride (1-16:0, 2-16:1, 3-16:1) + 1-acylglycerophosphocholine (16:1)  (endoplasmic reticulum membrane)
   Genes: A0A0A8L9M1_9SACH

42. PC (1-18:0, 2-16:1) diacylglycerol (1-16:0, 2-16:1) acyltransferase, ER membrane (reversible) (r_2950_REV), EC 2.3.1.158
   triglyceride (1-16:0, 2-16:1, 3-16:1) + 1-acylglycerophosphocholine (18:0) → diglyceride (1-16:0, 2-16:1) + phosphatidylcholine (1-18:0, 2-16:1)  (endoplasmic reticulum membrane)
   Genes: A0A0A8L9M1_9SACH

43. PC (1-18:0, 2-16:1) diacylglycerol (1-16:0, 2-16:1) acyltransferase, ER membrane (r_2950), EC 2.3.1.158
   diglyceride (1-16:0, 2-16:1) + phosphatidylcholine (1-18:0, 2-16:1) → triglyceride (1-16:0, 2-16:1, 3-16:1) + 1-acylglycerophosphocholine (18:0)  (endoplasmic reticulum membrane)
   Genes: A0A0A8L9M1_9SACH

44. PC (1-18:1, 2-16:1) diacylglycerol (1-16:0, 2-16:1) acyltransferase, ER membrane (reversible) (r_2951_REV), EC 2.3.1.158
   triglyceride (1-16:0, 2-16:1, 3-16:1) + 1-acylglycerophosphocholine (18:1) → diglyceride (1-16:0, 2-16:1) + phosphatidylcholine (1-18:1, 2-16:1)  (endoplasmic reticulum membrane)
   Genes: A0A0A8L9M1_9SACH

45. PC (1-18:1, 2-16:1) diacylglycerol (1-16:0, 2-16:1) acyltransferase, ER membrane (r_2951), EC 2.3.1.158
   diglyceride (1-16:0, 2-16:1) + phosphatidylcholine (1-18:1, 2-16:1) → triglyceride (1-16:0, 2-16:1, 3-16:1) + 1-acylglycerophosphocholine (18:1)  (endoplasmic reticulum membrane)
   Genes: A0A0A8L9M1_9SACH

46. PC (1-18:1, 2-18:1) diacylglycerol (1-16:0, 2-16:1) acyltransferase, ER membrane (reversible) (r_2955_REV), EC 2.3.1.158
   triglyceride (1-16:0, 2-16:1, 3-18:1) + 1-acylglycerophosphocholine (18:1) → diglyceride (1-16:0, 2-16:1) + phosphatidylcholine (1-18:1, 2-18:1)  (endoplasmic reticulum membrane)
   Genes: A0A0A8L9M1_9SACH

47. PC (1-16:0, 2-18:1) diacylglycerol (1-16:0, 2-16:1) acyltransferase, ER membrane (r_2952), EC 2.3.1.158
   diglyceride (1-16:0, 2-16:1) + phosphatidylcholine (1-16:0, 2-18:1) → triglyceride (1-16:0, 2-16:1, 3-18:1) + 1-acylglycerophosphocholine (16:0)  (endoplasmic reticulum membrane)
   Genes: A0A0A8L9M1_9SACH

48. PC (1-16:1, 2-18:1) diacylglycerol (1-16:0, 2-16:1) acyltransferase, ER membrane (reversible) (r_2953_REV), EC 2.3.1.158
   triglyceride (1-16:0, 2-16:1, 3-18:1) + 1-acylglycerophosphocholine (16:1) → diglyceride (1-16:0, 2-16:1) + phosphatidylcholine (1-16:1, 2-18:1)  (endoplasmic reticulum membrane)
   Genes: A0A0A8L9M1_9SACH

49. PC (1-16:1, 2-18:1) diacylglycerol (1-16:0, 2-16:1) acyltransferase, ER membrane (r_2953), EC 2.3.1.158
   diglyceride (1-16:0, 2-16:1) + phosphatidylcholine (1-16:1, 2-18:1) → triglyceride (1-16:0, 2-16:1, 3-18:1) + 1-acylglycerophosphocholine (16:1)  (endoplasmic reticulum membrane)
   Genes: A0A0A8L9M1_9SACH

50. PC (1-18:0, 2-18:1) diacylglycerol (1-16:0, 2-16:1) acyltransferase, ER membrane (reversible) (r_2954_REV), EC 2.3.1.158
   triglyceride (1-16:0, 2-16:1, 3-18:1) + 1-acylglycerophosphocholine (18:0) → diglyceride (1-16:0, 2-16:1) + phosphatidylcholine (1-18:0, 2-18:1)  (endoplasmic reticulum membrane)
   Genes: A0A0A8L9M1_9SACH

51. PC (1-18:0, 2-18:1) diacylglycerol (1-16:0, 2-16:1) acyltransferase, ER membrane (r_2954), EC 2.3.1.158
   diglyceride (1-16:0, 2-16:1) + phosphatidylcholine (1-18:0, 2-18:1) → triglyceride (1-16:0, 2-16:1, 3-18:1) + 1-acylglycerophosphocholine (18:0)  (endoplasmic reticulum membrane)
   Genes: A0A0A8L9M1_9SACH

52. PC (1-18:0, 2-16:1) diacylglycerol (1-16:1, 2-16:1) acyltransferase, ER membrane (reversible) (r_2958_REV), EC 2.3.1.158
   triglyceride (1-16:1, 2-16:1, 3-16:1) + 1-acylglycerophosphocholine (18:0) → diglyceride (1-16:1, 2-16:1) + phosphatidylcholine (1-18:0, 2-16:1)  (endoplasmic reticulum membrane)
   Genes: A0A0A8L9M1_9SACH

53. diacylglycerol acyltransferase (1-16:1, 2-16:1, 3-16:0), ER membrane (r_2370), EC 2.3.1.20, 2.3.1.22, 2.3.1.26
   palmitoyl-CoA + diglyceride (1-16:1, 2-16:1) → CoA + triglyceride (1-16:1, 2-16:1, 3-16:0)  (endoplasmic reticulum membrane)
   Genes: A0A0A8L4L3_9SACH

54. diacylglycerol acyltransferase (1-16:1, 2-16:1, 3-16:1), ER membrane (r_2378), EC 2.3.1.20, 2.3.1.22, 2.3.1.26
   palmitoleoyl-CoA(4-) + diglyceride (1-16:1, 2-16:1) → CoA + triglyceride (1-16:1, 2-16:1, 3-16:1)  (endoplasmic reticulum membrane)
   Genes: A0A0A8L4L3_9SACH

55. PE (1-16:0, 2-16:1) diacylglycerol (1-16:1, 2-16:1) acyltransferase, ER membrane (reversible) (r_2892_REV), EC 2.3.1.158
   triglyceride (1-16:1, 2-16:1, 3-16:1) + 1-acylglycerophosphoethanolamine (16:0) → diglyceride (1-16:1, 2-16:1) + phosphatidylethanolamine (1-16:0, 2-16:1)  (endoplasmic reticulum membrane)
   Genes: A0A0A8L9M1_9SACH

56. diacylglycerol acyltransferase (1-16:1, 2-16:1, 3-18:0), ER membrane (r_2386), EC 2.3.1.20, 2.3.1.22, 2.3.1.26
   stearoyl-CoA + diglyceride (1-16:1, 2-16:1) → CoA + triglyceride (1-16:1, 2-16:1, 3-18:0)  (endoplasmic reticulum membrane)
   Genes: A0A0A8L4L3_9SACH

57. diacylglycerol acyltransferase (1-16:1, 2-16:1, 3-18:1), ER membrane (r_2394), EC 2.3.1.20, 2.3.1.22, 2.3.1.26
   oleoyl-CoA + diglyceride (1-16:1, 2-16:1) → CoA + triglyceride (1-16:1, 2-16:1, 3-18:1)  (endoplasmic reticulum membrane)
   Genes: A0A0A8L4L3_9SACH

58. PE (1-16:0, 2-18:1) diacylglycerol (1-16:1, 2-16:1) acyltransferase, ER membrane (reversible) (r_2896_REV), EC 2.3.1.158
   triglyceride (1-16:1, 2-16:1, 3-18:1) + 1-acylglycerophosphoethanolamine (16:0) → diglyceride (1-16:1, 2-16:1) + phosphatidylethanolamine (1-16:0, 2-18:1)  (endoplasmic reticulum membrane)
   Genes: A0A0A8L9M1_9SACH

59. PE (1-16:0, 2-16:1) diacylglycerol (1-16:1, 2-16:1) acyltransferase, ER membrane (r_2892), EC 2.3.1.158
   diglyceride (1-16:1, 2-16:1) + phosphatidylethanolamine (1-16:0, 2-16:1) → triglyceride (1-16:1, 2-16:1, 3-16:1) + 1-acylglycerophosphoethanolamine (16:0)  (endoplasmic reticulum membrane)
   Genes: A0A0A8L9M1_9SACH

60. PE (1-16:1, 2-16:1) diacylglycerol (1-16:1, 2-16:1) acyltransferase, ER membrane (reversible) (r_2893_REV), EC 2.3.1.158
   triglyceride (1-16:1, 2-16:1, 3-16:1) + 1-acylglycerophosphoethanolamine (16:1) → diglyceride (1-16:1, 2-16:1) + phosphatidylethanolamine (1-16:1, 2-16:1)  (endoplasmic reticulum membrane)
   Genes: A0A0A8L9M1_9SACH

61. PE (1-16:1, 2-16:1) diacylglycerol (1-16:1, 2-16:1) acyltransferase, ER membrane (r_2893), EC 2.3.1.158
   diglyceride (1-16:1, 2-16:1) + phosphatidylethanolamine (1-16:1, 2-16:1) → triglyceride (1-16:1, 2-16:1, 3-16:1) + 1-acylglycerophosphoethanolamine (16:1)  (endoplasmic reticulum membrane)
   Genes: A0A0A8L9M1_9SACH

62. PE (1-18:0, 2-16:1) diacylglycerol (1-16:1, 2-16:1) acyltransferase, ER membrane (reversible) (r_2894_REV), EC 2.3.1.158
   triglyceride (1-16:1, 2-16:1, 3-16:1) + 1-acylglycerophosphoethanolamine (18:0) → diglyceride (1-16:1, 2-16:1) + phosphatidylethanolamine (1-18:0, 2-16:1)  (endoplasmic reticulum membrane)
   Genes: A0A0A8L9M1_9SACH

63. PE (1-18:0, 2-16:1) diacylglycerol (1-16:1, 2-16:1) acyltransferase, ER membrane (r_2894), EC 2.3.1.158
   diglyceride (1-16:1, 2-16:1) + phosphatidylethanolamine (1-18:0, 2-16:1) → triglyceride (1-16:1, 2-16:1, 3-16:1) + 1-acylglycerophosphoethanolamine (18:0)  (endoplasmic reticulum membrane)
   Genes: A0A0A8L9M1_9SACH

64. PE (1-18:1, 2-16:1) diacylglycerol (1-16:1, 2-16:1) acyltransferase, ER membrane (reversible) (r_2895_REV), EC 2.3.1.158
   triglyceride (1-16:1, 2-16:1, 3-16:1) + 1-acylglycerophosphoethanolamine (18:1) → diglyceride (1-16:1, 2-16:1) + phosphatidylethanolamine (1-18:1, 2-16:1)  (endoplasmic reticulum membrane)
   Genes: A0A0A8L9M1_9SACH

65. PE (1-18:1, 2-16:1) diacylglycerol (1-16:1, 2-16:1) acyltransferase, ER membrane (r_2895), EC 2.3.1.158
   diglyceride (1-16:1, 2-16:1) + phosphatidylethanolamine (1-18:1, 2-16:1) → triglyceride (1-16:1, 2-16:1, 3-16:1) + 1-acylglycerophosphoethanolamine (18:1)  (endoplasmic reticulum membrane)
   Genes: A0A0A8L9M1_9SACH

66. PC (1-16:0, 2-16:1) diacylglycerol (1-16:1, 2-16:1) acyltransferase, ER membrane (reversible) (r_2956_REV), EC 2.3.1.158
   triglyceride (1-16:1, 2-16:1, 3-16:1) + 1-acylglycerophosphocholine (16:0) → diglyceride (1-16:1, 2-16:1) + phosphatidylcholine (1-16:0, 2-16:1)  (endoplasmic reticulum membrane)
   Genes: A0A0A8L9M1_9SACH

67. PE (1-16:0, 2-18:1) diacylglycerol (1-16:1, 2-16:1) acyltransferase, ER membrane (r_2896), EC 2.3.1.158
   diglyceride (1-16:1, 2-16:1) + phosphatidylethanolamine (1-16:0, 2-18:1) → triglyceride (1-16:1, 2-16:1, 3-18:1) + 1-acylglycerophosphoethanolamine (16:0)  (endoplasmic reticulum membrane)
   Genes: A0A0A8L9M1_9SACH

68. PE (1-16:1, 2-18:1) diacylglycerol (1-16:1, 2-16:1) acyltransferase, ER membrane (reversible) (r_2897_REV), EC 2.3.1.158
   triglyceride (1-16:1, 2-16:1, 3-18:1) + 1-acylglycerophosphoethanolamine (16:1) → diglyceride (1-16:1, 2-16:1) + phosphatidylethanolamine (1-16:1, 2-18:1)  (endoplasmic reticulum membrane)
   Genes: A0A0A8L9M1_9SACH

69. PE (1-16:1, 2-18:1) diacylglycerol (1-16:1, 2-16:1) acyltransferase, ER membrane (r_2897), EC 2.3.1.158
   diglyceride (1-16:1, 2-16:1) + phosphatidylethanolamine (1-16:1, 2-18:1) → triglyceride (1-16:1, 2-16:1, 3-18:1) + 1-acylglycerophosphoethanolamine (16:1)  (endoplasmic reticulum membrane)
   Genes: A0A0A8L9M1_9SACH

70. PE (1-18:0, 2-18:1) diacylglycerol (1-16:1, 2-16:1) acyltransferase, ER membrane (reversible) (r_2898_REV), EC 2.3.1.158
   triglyceride (1-16:1, 2-16:1, 3-18:1) + 1-acylglycerophosphoethanolamine (18:0) → diglyceride (1-16:1, 2-16:1) + phosphatidylethanolamine (1-18:0, 2-18:1)  (endoplasmic reticulum membrane)
   Genes: A0A0A8L9M1_9SACH

71. PE (1-18:0, 2-18:1) diacylglycerol (1-16:1, 2-16:1) acyltransferase, ER membrane (r_2898), EC 2.3.1.158
   diglyceride (1-16:1, 2-16:1) + phosphatidylethanolamine (1-18:0, 2-18:1) → triglyceride (1-16:1, 2-16:1, 3-18:1) + 1-acylglycerophosphoethanolamine (18:0)  (endoplasmic reticulum membrane)
   Genes: A0A0A8L9M1_9SACH

72. PE (1-18:1, 2-18:1) diacylglycerol (1-16:1, 2-16:1) acyltransferase, ER membrane (reversible) (r_2899_REV), EC 2.3.1.158
   triglyceride (1-16:1, 2-16:1, 3-18:1) + 1-acylglycerophosphoethanolamine (18:1) → diglyceride (1-16:1, 2-16:1) + phosphatidylethanolamine (1-18:1, 2-18:1)  (endoplasmic reticulum membrane)
   Genes: A0A0A8L9M1_9SACH

73. PE (1-18:1, 2-18:1) diacylglycerol (1-16:1, 2-16:1) acyltransferase, ER membrane (r_2899), EC 2.3.1.158
   diglyceride (1-16:1, 2-16:1) + phosphatidylethanolamine (1-18:1, 2-18:1) → triglyceride (1-16:1, 2-16:1, 3-18:1) + 1-acylglycerophosphoethanolamine (18:1)  (endoplasmic reticulum membrane)
   Genes: A0A0A8L9M1_9SACH

74. PC (1-16:0, 2-18:1) diacylglycerol (1-16:1, 2-16:1) acyltransferase, ER membrane (reversible) (r_2960_REV), EC 2.3.1.158
   triglyceride (1-16:1, 2-16:1, 3-18:1) + 1-acylglycerophosphocholine (16:0) → diglyceride (1-16:1, 2-16:1) + phosphatidylcholine (1-16:0, 2-18:1)  (endoplasmic reticulum membrane)
   Genes: A0A0A8L9M1_9SACH

75. PC (1-16:0, 2-16:1) diacylglycerol (1-16:1, 2-16:1) acyltransferase, ER membrane (r_2956), EC 2.3.1.158
   diglyceride (1-16:1, 2-16:1) + phosphatidylcholine (1-16:0, 2-16:1) → triglyceride (1-16:1, 2-16:1, 3-16:1) + 1-acylglycerophosphocholine (16:0)  (endoplasmic reticulum membrane)
   Genes: A0A0A8L9M1_9SACH

76. PC (1-16:1, 2-16:1) diacylglycerol (1-16:1, 2-16:1) acyltransferase, ER membrane (reversible) (r_2957_REV), EC 2.3.1.158
   triglyceride (1-16:1, 2-16:1, 3-16:1) + 1-acylglycerophosphocholine (16:1) → diglyceride (1-16:1, 2-16:1) + phosphatidylcholine (1-16:1, 2-16:1)  (endoplasmic reticulum membrane)
   Genes: A0A0A8L9M1_9SACH

77. PC (1-16:1, 2-16:1) diacylglycerol (1-16:1, 2-16:1) acyltransferase, ER membrane (r_2957), EC 2.3.1.158
   diglyceride (1-16:1, 2-16:1) + phosphatidylcholine (1-16:1, 2-16:1) → triglyceride (1-16:1, 2-16:1, 3-16:1) + 1-acylglycerophosphocholine (16:1)  (endoplasmic reticulum membrane)
   Genes: A0A0A8L9M1_9SACH

78. PC (1-18:1, 2-16:1) diacylglycerol (1-16:1, 2-16:1) acyltransferase, ER membrane (reversible) (r_2959_REV), EC 2.3.1.158
   triglyceride (1-16:1, 2-16:1, 3-16:1) + 1-acylglycerophosphocholine (18:1) → diglyceride (1-16:1, 2-16:1) + phosphatidylcholine (1-18:1, 2-16:1)  (endoplasmic reticulum membrane)
   Genes: A0A0A8L9M1_9SACH

79. PC (1-18:0, 2-16:1) diacylglycerol (1-16:1, 2-16:1) acyltransferase, ER membrane (r_2958), EC 2.3.1.158
   diglyceride (1-16:1, 2-16:1) + phosphatidylcholine (1-18:0, 2-16:1) → triglyceride (1-16:1, 2-16:1, 3-16:1) + 1-acylglycerophosphocholine (18:0)  (endoplasmic reticulum membrane)
   Genes: A0A0A8L9M1_9SACH

80. PC (1-18:0, 2-18:1) diacylglycerol (1-16:1, 2-16:1) acyltransferase, ER membrane (reversible) (r_2962_REV), EC 2.3.1.158
   triglyceride (1-16:1, 2-16:1, 3-18:1) + 1-acylglycerophosphocholine (18:0) → diglyceride (1-16:1, 2-16:1) + phosphatidylcholine (1-18:0, 2-18:1)  (endoplasmic reticulum membrane)
   Genes: A0A0A8L9M1_9SACH

81. PC (1-18:1, 2-16:1) diacylglycerol (1-16:1, 2-16:1) acyltransferase, ER membrane (r_2959), EC 2.3.1.158
   diglyceride (1-16:1, 2-16:1) + phosphatidylcholine (1-18:1, 2-16:1) → triglyceride (1-16:1, 2-16:1, 3-16:1) + 1-acylglycerophosphocholine (18:1)  (endoplasmic reticulum membrane)
   Genes: A0A0A8L9M1_9SACH

82. PC (1-18:1, 2-18:1) diacylglycerol (1-16:1, 2-16:1) acyltransferase, ER membrane (reversible) (r_2963_REV), EC 2.3.1.158
   triglyceride (1-16:1, 2-16:1, 3-18:1) + 1-acylglycerophosphocholine (18:1) → diglyceride (1-16:1, 2-16:1) + phosphatidylcholine (1-18:1, 2-18:1)  (endoplasmic reticulum membrane)
   Genes: A0A0A8L9M1_9SACH

83. PC (1-16:0, 2-18:1) diacylglycerol (1-16:1, 2-16:1) acyltransferase, ER membrane (r_2960), EC 2.3.1.158
   diglyceride (1-16:1, 2-16:1) + phosphatidylcholine (1-16:0, 2-18:1) → triglyceride (1-16:1, 2-16:1, 3-18:1) + 1-acylglycerophosphocholine (16:0)  (endoplasmic reticulum membrane)
   Genes: A0A0A8L9M1_9SACH

84. PC (1-16:1, 2-18:1) diacylglycerol (1-16:1, 2-16:1) acyltransferase, ER membrane (reversible) (r_2961_REV), EC 2.3.1.158
   triglyceride (1-16:1, 2-16:1, 3-18:1) + 1-acylglycerophosphocholine (16:1) → diglyceride (1-16:1, 2-16:1) + phosphatidylcholine (1-16:1, 2-18:1)  (endoplasmic reticulum membrane)
   Genes: A0A0A8L9M1_9SACH

85. PC (1-16:1, 2-18:1) diacylglycerol (1-16:1, 2-16:1) acyltransferase, ER membrane (r_2961), EC 2.3.1.158
   diglyceride (1-16:1, 2-16:1) + phosphatidylcholine (1-16:1, 2-18:1) → triglyceride (1-16:1, 2-16:1, 3-18:1) + 1-acylglycerophosphocholine (16:1)  (endoplasmic reticulum membrane)
   Genes: A0A0A8L9M1_9SACH

86. PC (1-16:1, 2-16:1) diacylglycerol (1-18:0, 2-16:1) acyltransferase, ER membrane (reversible) (r_2965_REV), EC 2.3.1.158
   triglyceride (1-18:0, 2-16:1, 3-16:1) + 1-acylglycerophosphocholine (16:1) → diglyceride (1-18:0, 2-16:1) + phosphatidylcholine (1-16:1, 2-16:1)  (endoplasmic reticulum membrane)
   Genes: A0A0A8L9M1_9SACH

87. diacylglycerol acyltransferase (1-18:0, 2-16:1, 3-16:0), ER membrane (r_2372), EC 2.3.1.20, 2.3.1.22, 2.3.1.26
   palmitoyl-CoA + diglyceride (1-18:0, 2-16:1) → CoA + triglyceride (1-18:0, 2-16:1, 3-16:0)  (endoplasmic reticulum membrane)
   Genes: A0A0A8L4L3_9SACH

88. diacylglycerol acyltransferase (1-18:0, 2-16:1, 3-16:1), ER membrane (r_2380), EC 2.3.1.20, 2.3.1.22, 2.3.1.26
   palmitoleoyl-CoA(4-) + diglyceride (1-18:0, 2-16:1) → CoA + triglyceride (1-18:0, 2-16:1, 3-16:1)  (endoplasmic reticulum membrane)
   Genes: A0A0A8L4L3_9SACH

89. PE (1-16:0, 2-16:1) diacylglycerol (1-18:0, 2-16:1) acyltransferase, ER membrane (reversible) (r_2900_REV), EC 2.3.1.158
   triglyceride (1-18:0, 2-16:1, 3-16:1) + 1-acylglycerophosphoethanolamine (16:0) → diglyceride (1-18:0, 2-16:1) + phosphatidylethanolamine (1-16:0, 2-16:1)  (endoplasmic reticulum membrane)
   Genes: A0A0A8L9M1_9SACH

90. diacylglycerol acyltransferase (1-18:0, 2-16:1, 3-18:0), ER membrane (r_2388), EC 2.3.1.20, 2.3.1.22, 2.3.1.26
   stearoyl-CoA + diglyceride (1-18:0, 2-16:1) → CoA + triglyceride (1-18:0, 2-16:1, 3-18:0)  (endoplasmic reticulum membrane)
   Genes: A0A0A8L4L3_9SACH

91. diacylglycerol acyltransferase (1-18:0, 2-16:1, 3-18:1), ER membrane (r_2396), EC 2.3.1.20, 2.3.1.22, 2.3.1.26
   oleoyl-CoA + diglyceride (1-18:0, 2-16:1) → CoA + triglyceride (1-18:0, 2-16:1, 3-18:1)  (endoplasmic reticulum membrane)
   Genes: A0A0A8L4L3_9SACH

92. PE (1-16:0, 2-18:1) diacylglycerol (1-18:0, 2-16:1) acyltransferase, ER membrane (reversible) (r_2904_REV), EC 2.3.1.158
   triglyceride (1-18:0, 2-16:1, 3-18:1) + 1-acylglycerophosphoethanolamine (16:0) → diglyceride (1-18:0, 2-16:1) + phosphatidylethanolamine (1-16:0, 2-18:1)  (endoplasmic reticulum membrane)
   Genes: A0A0A8L9M1_9SACH

93. PE (1-16:0, 2-16:1) diacylglycerol (1-18:0, 2-16:1) acyltransferase, ER membrane (r_2900), EC 2.3.1.158
   diglyceride (1-18:0, 2-16:1) + phosphatidylethanolamine (1-16:0, 2-16:1) → triglyceride (1-18:0, 2-16:1, 3-16:1) + 1-acylglycerophosphoethanolamine (16:0)  (endoplasmic reticulum membrane)
   Genes: A0A0A8L9M1_9SACH

94. PE (1-16:1, 2-16:1) diacylglycerol (1-18:0, 2-16:1) acyltransferase, ER membrane (reversible) (r_2901_REV), EC 2.3.1.158
   triglyceride (1-18:0, 2-16:1, 3-16:1) + 1-acylglycerophosphoethanolamine (16:1) → diglyceride (1-18:0, 2-16:1) + phosphatidylethanolamine (1-16:1, 2-16:1)  (endoplasmic reticulum membrane)
   Genes: A0A0A8L9M1_9SACH

95. PE (1-16:1, 2-16:1) diacylglycerol (1-18:0, 2-16:1) acyltransferase, ER membrane (r_2901), EC 2.3.1.158
   diglyceride (1-18:0, 2-16:1) + phosphatidylethanolamine (1-16:1, 2-16:1) → triglyceride (1-18:0, 2-16:1, 3-16:1) + 1-acylglycerophosphoethanolamine (16:1)  (endoplasmic reticulum membrane)
   Genes: A0A0A8L9M1_9SACH

96. PE (1-18:0, 2-16:1) diacylglycerol (1-18:0, 2-16:1) acyltransferase, ER membrane (reversible) (r_2902_REV), EC 2.3.1.158
   triglyceride (1-18:0, 2-16:1, 3-16:1) + 1-acylglycerophosphoethanolamine (18:0) → diglyceride (1-18:0, 2-16:1) + phosphatidylethanolamine (1-18:0, 2-16:1)  (endoplasmic reticulum membrane)
   Genes: A0A0A8L9M1_9SACH

97. PE (1-18:0, 2-16:1) diacylglycerol (1-18:0, 2-16:1) acyltransferase, ER membrane (r_2902), EC 2.3.1.158
   diglyceride (1-18:0, 2-16:1) + phosphatidylethanolamine (1-18:0, 2-16:1) → triglyceride (1-18:0, 2-16:1, 3-16:1) + 1-acylglycerophosphoethanolamine (18:0)  (endoplasmic reticulum membrane)
   Genes: A0A0A8L9M1_9SACH

98. PE (1-18:1, 2-16:1) diacylglycerol (1-18:0, 2-16:1) acyltransferase, ER membrane (reversible) (r_2903_REV), EC 2.3.1.158
   triglyceride (1-18:0, 2-16:1, 3-16:1) + 1-acylglycerophosphoethanolamine (18:1) → diglyceride (1-18:0, 2-16:1) + phosphatidylethanolamine (1-18:1, 2-16:1)  (endoplasmic reticulum membrane)
   Genes: A0A0A8L9M1_9SACH

99. PE (1-18:1, 2-16:1) diacylglycerol (1-18:0, 2-16:1) acyltransferase, ER membrane (r_2903), EC 2.3.1.158
   diglyceride (1-18:0, 2-16:1) + phosphatidylethanolamine (1-18:1, 2-16:1) → triglyceride (1-18:0, 2-16:1, 3-16:1) + 1-acylglycerophosphoethanolamine (18:1)  (endoplasmic reticulum membrane)
   Genes: A0A0A8L9M1_9SACH

100. PC (1-16:0, 2-16:1) diacylglycerol (1-18:0, 2-16:1) acyltransferase, ER membrane (reversible) (r_2964_REV), EC 2.3.1.158
   triglyceride (1-18:0, 2-16:1, 3-16:1) + 1-acylglycerophosphocholine (16:0) → diglyceride (1-18:0, 2-16:1) + phosphatidylcholine (1-16:0, 2-16:1)  (endoplasmic reticulum membrane)
   Genes: A0A0A8L9M1_9SACH

101. PE (1-16:0, 2-18:1) diacylglycerol (1-18:0, 2-16:1) acyltransferase, ER membrane (r_2904), EC 2.3.1.158
   diglyceride (1-18:0, 2-16:1) + phosphatidylethanolamine (1-16:0, 2-18:1) → triglyceride (1-18:0, 2-16:1, 3-18:1) + 1-acylglycerophosphoethanolamine (16:0)  (endoplasmic reticulum membrane)
   Genes: A0A0A8L9M1_9SACH

102. PE (1-16:1, 2-18:1) diacylglycerol (1-18:0, 2-16:1) acyltransferase, ER membrane (reversible) (r_2905_REV), EC 2.3.1.158
   triglyceride (1-18:0, 2-16:1, 3-18:1) + 1-acylglycerophosphoethanolamine (16:1) → diglyceride (1-18:0, 2-16:1) + phosphatidylethanolamine (1-16:1, 2-18:1)  (endoplasmic reticulum membrane)
   Genes: A0A0A8L9M1_9SACH

103. PE (1-16:1, 2-18:1) diacylglycerol (1-18:0, 2-16:1) acyltransferase, ER membrane (r_2905), EC 2.3.1.158
   diglyceride (1-18:0, 2-16:1) + phosphatidylethanolamine (1-16:1, 2-18:1) → triglyceride (1-18:0, 2-16:1, 3-18:1) + 1-acylglycerophosphoethanolamine (16:1)  (endoplasmic reticulum membrane)
   Genes: A0A0A8L9M1_9SACH

104. PE (1-18:0, 2-18:1) diacylglycerol (1-18:0, 2-16:1) acyltransferase, ER membrane (reversible) (r_2906_REV), EC 2.3.1.158
   triglyceride (1-18:0, 2-16:1, 3-18:1) + 1-acylglycerophosphoethanolamine (18:0) → diglyceride (1-18:0, 2-16:1) + phosphatidylethanolamine (1-18:0, 2-18:1)  (endoplasmic reticulum membrane)
   Genes: A0A0A8L9M1_9SACH